EMBL GEMs Peptoniphilus coxii DNF00729: Membrane Metabolism
Organism: Peptoniphilus coxii DNF00729
9 reactions.
The model file names no subsystems; reactions are grouped by the subsystem or pathway that their identifiers have in BiGG, VMH, KEGG or MetaCyc, so a group may be only a fragment of its pathway.

1. FASm220
   3 H+ + (S)-Methylmalonyl-CoA + 2 NADPH + Arachidic acid -> CO2 + CoA + H2O + 2 NADP+ + Methyl behenic acid  (cytosol)

2. FASm240
   3 H+ + (S)-Methylmalonyl-CoA + 2 NADPH + Methyl behenic acid -> CO2 + CoA + H2O + 2 NADP+ + Dimethyl lignoceric acid  (cytosol)

3. FASm260
   3 H+ + (S)-Methylmalonyl-CoA + 2 NADPH + Dimethyl lignoceric acid -> CO2 + CoA + H2O + 2 NADP+ + Tri-methyl hexacosanoate  (cytosol)

4. FASm280
   3 H+ + (S)-Methylmalonyl-CoA + 2 NADPH + Tri-methyl hexacosanoate -> CO2 + CoA + H2O + 2 NADP+ + Tetra-methyl octacosanoate  (cytosol)

5. PDIMAS
   2 H+ + 2 Tetra-methyl octacosanoate + Phthiocerol A -> 2 H2O + Phthiocerol dimycocerosate A (Mtb)  (cytosol)

6. PREPTHS
   14 H+ + 2 Malonyl-CoA + 2 (S)-Methylmalonyl-CoA + 10 NADPH + Eicosanoyl-ACP (n-C20:0) -> 2 CO2 + 4 CoA + 5 H2O + 10 NADP+ + Phthiocerol precursor bound ACP  (cytosol)

7. PREPHACPH
   H2O + Phthiocerol precursor bound ACP -> Acyl carrier protein + H+ + Phthiocerol precursor  (cytosol)

8. PHTHDLS
   H+ + Phthiocerol precursor -> CO2 + Phthiodolone  (cytosol)

9. PHTHS
   S-Adenosyl-L-methionine + NADPH + Phthiodolone -> S-Adenosyl-L-homocysteine + NADP+ + Phthiocerol A  (cytosol)